Path2Models BMID000000141762: Alanine, aspartate and glutamate metabolism
Organism: Chlorobium phaeobacteroides (strain BS1)
24 reactions and 35 genes.
The model assigns no subsystems; reactions are grouped by the KEGG pathway of their KEGG reaction, so a group may be only a fragment of its pathway. Arrows are two-way because the pipeline did not curate directions.

1. 5-phosphoribosylamine:diphosphate phospho-alpha-D-ribosyltransferase (glutamate-amidating) (MNXR55597_i), EC 2.4.2.14
   H2O + L-glutamine zwitterion + 5-phosphoribosyl diphosphate <=> diphosphate(3-) + 5-phosphonato-D-ribosylaminium(1-) + L-glutamate  (intracellular)
   Genes: Cphamn1_1885 or MetaCyc_GHME_1935_MONOMER

2. hydrogen-carbonate:L-glutamine amido-ligase (ADP-forming, carbamate-phosphorylating) (MNXR33037_i), EC 6.3.5.5
   H2O + 2 ATP + L-glutamine zwitterion + bicarbonate <=> 2 H(+) + carbamoyl phosphate(2-) + 2 ADP + L-glutamate + phosphate  (intracellular)
   Genes: Cphamn1_0534 or Cphamn1_0628 or Cphamn1_2349 or MetaCyc_GHME_556_MONOMER or MetaCyc_GHME_2402_MONOMER

3. carbamoyl-phosphate:L-aspartate carbamoyltransferase (MNXR856_i), EC 2.1.3.2
   H(+) + N-carbamoyl-L-aspartate(2-) + phosphate <=> carbamoyl phosphate(2-) + L-aspartate(1-)  (intracellular)
   Genes: Cphamn1_1767 or MetaCyc_GHME_1812_MONOMER

4. IMP:L-aspartate ligase (GDP-forming) (MNXR54990_i), EC 6.3.4.4
   H(+) + IMP(2-) + L-aspartate(1-) + GTP <=> 2 H(+) + GDP(2-) + N(6)-(1,2-dicarboxylatoethyl)-AMP(4-) + phosphate  (intracellular)
   Genes: Cphamn1_2262 or MetaCyc_GHME_2314_MONOMER

5. N6-(1,2-dicarboxyethyl)AMP AMP-lyase (fumarate-forming) (MNXR514_i), EC 4.3.2.2
   AMP + fumarate(2-) <=> N(6)-(1,2-dicarboxylatoethyl)-AMP(4-)  (intracellular)
   Genes: Cphamn1_1526 or MetaCyc_GHME_1562_MONOMER

6. L-Aspartic acid:oxygen oxidoreductase (deaminating) (MNXR863_i), EC 1.4.3.15, 1.4.3.16, 1.4.3.2
   H2O + dioxygen + L-aspartate(1-) <=> NH4(+) + hydrogen peroxide + oxaloacetate  (intracellular)
   Genes: Cphamn1_1812

7. L-Alanine:NAD+ oxidoreductase (deaminating) (MNXR621_i), EC 1.4.1.1
   H2O + L-alanine zwitterion + NAD(+) <=> H(+) + NADH(2-) + NH4(+) + pyruvate  (intracellular)
   Genes: Cphamn1_1700

8. Succinate-semialdehyde:NAD+ oxidoreductase (MNXR4909_i), EC 1.2.1.16, 1.2.1.24
   2 H(+) + NADH(2-) + succinate(2-) <=> 4-oxobutanoate + H2O + NAD(+)  (intracellular)
   Genes: Cphamn1_2056

9. L-glutamate:NAD+ oxidoreductase (transaminating) (MNXR31608_i), EC 1.4.1.14
   H(+) + NADH(2-) + 2-oxoglutarate + L-glutamine zwitterion <=> NAD(+) + 2 L-glutamate  (intracellular)
   Genes: Cphamn1_0673 or Cphamn1_1110 or MetaCyc_GHME_695_MONOMER

10. L-Aspartate:2-oxoglutarate aminotransferase (MNXR32641_i), EC 2.6.1.1
   oxaloacetate + L-glutamate <=> 2-oxoglutarate + L-aspartate(1-)  (intracellular)
   Genes: Cphamn1_1110 or MetaCyc_GHME_1303_MONOMER

11. L-Glutamate:NADP+ oxidoreductase (transaminating) (MNXR31609_i), EC 1.4.1.13
   H(+) + 2-oxoglutarate + L-glutamine zwitterion + NADPH <=> NADP(+) + 2 L-glutamate  (intracellular)
   Genes: Cphamn1_0673 or Cphamn1_1110 or MetaCyc_GHME_477_MONOMER or MetaCyc_GHME_695_MONOMER or MetaCyc_GHME_2514_MONOMER

12. L-Glutamate:ammonia ligase (ADP-forming) (MNXR32767_i), EC 6.3.1.2
   H(+) + L-glutamine zwitterion + ADP + phosphate <=> NH4(+) + ATP + L-glutamate  (intracellular)
   Genes: Cphamn1_0953 or MetaCyc_GHME_978_MONOMER

13. L-glutamine:D-fructose-6-phosphate isomerase (deaminating) (MNXR37162_i), EC 2.6.1.16
   L-glutamine zwitterion + beta-D-fructofuranose 6-phosphate(2-) <=> 2-ammonio-2-deoxy-D-glucopyranose 6-phosphate(1-) + L-glutamate  (intracellular)
   Genes: Cphamn1_0102 or Cphamn1_1899 or Cphamn1_0527 or MetaCyc_GHME_104_MONOMER or MetaCyc_GHME_1949_MONOMER

14. L-Glutamine amidohydrolase (MNXR32746_i), EC 1.4.1.13, 1.4.7.1, 3.5.1.2, 3.5.1.38, 4.3.3.6, 6.3.5.4, 6.3.5.5
   H2O + L-glutamine zwitterion <=> NH4(+) + L-glutamate  (intracellular)
   Genes: Cphamn1_0953 or MetaCyc_GHME_477_MONOMER or MetaCyc_GHME_556_MONOMER or MetaCyc_GHME_695_MONOMER or MetaCyc_GHME_2368_MONOMER or MetaCyc_GHME_2402_MONOMER or MetaCyc_GHME_694_MONOMER or MetaCyc_GHME_2514_MONOMER

15. L-glutamate:NAD+ oxidoreductase (deaminating) (MNXR32818_i), EC 1.4.1.2, 1.4.1.3, 1.4.1.4
   H2O + NAD(+) + L-glutamate <=> H(+) + NADH(2-) + NH4(+) + 2-oxoglutarate  (intracellular)
   Genes: Cphamn1_0673 or Cphamn1_1110

16. L-Glutamate:NADP+ oxidoreductase (deaminating) (MNXR33333_i), EC 1.4.1.13, 1.4.1.2, 1.4.1.3, 1.4.1.4
   H2O + NADP(+) + L-glutamate <=> H(+) + NH4(+) + 2-oxoglutarate + NADPH  (intracellular)
   Genes: Cphamn1_0673 or Cphamn1_1110 or MetaCyc_GHME_477_MONOMER or MetaCyc_GHME_695_MONOMER or MetaCyc_GHME_2514_MONOMER

17. L-Alanine:2-oxoglutarate aminotransferase (MNXR32635_i), EC 2.6.1.2
   pyruvate + L-glutamate <=> 2-oxoglutarate + L-alanine zwitterion  (intracellular)
   Genes: Cphamn1_1700 or Cphamn1_1110

18. L-Alanine:glyoxylate aminotransferase (MNXR574_i), EC 2.6.1.44
   pyruvate + glycine <=> L-alanine zwitterion + glyoxylate  (intracellular)
   Genes: Cphamn1_1700

19. L-alanine:oxaloacetate aminotransferase (MNXR14595_i), EC 2.6.1.12
   pyruvate + L-aspartate(1-) <=> L-alanine zwitterion + oxaloacetate  (intracellular)
   Genes: Cphamn1_1700

20. Carbon-dioxide:ammonia ligase (ADP-forming,carbamate-phosphorylating) (MNXR6370_i), EC 6.3.4.16
   3 H(+) + carbamoyl phosphate(2-) + 2 ADP + phosphate <=> CO(2) + NH4(+) + H2O + 2 ATP  (intracellular)
   Genes: MetaCyc_GHME_2402_MONOMER

21. L-aspartate:L-glutamine amido-ligase (AMP-forming) (MNXR33036_i), EC 6.3.5.4
   H2O + ATP + L-glutamine zwitterion + L-aspartate(1-) <=> H(+) + diphosphate(3-) + AMP + L-asparagine zwitterion + L-glutamate  (intracellular)
   Genes: Cphamn1_0673

22. L-Citrulline:L-aspartate ligase (AMP-forming) (MNXR783_i), EC 6.3.4.5
   H(+) + diphosphate(3-) + AMP + (N(omega)-L-arginino)succinate(1-) <=> L-citrulline zwitterion + ATP + L-aspartate(1-)  (intracellular)
   Genes: Cphamn1_1332 or MetaCyc_GHME_1369_MONOMER

23. Succinate-semialdehyde:NADP+ oxidoreductase (MNXR4910_i), EC 1.2.1.16, 1.2.1.79
   2 H(+) + succinate(2-) + NADPH <=> 4-oxobutanoate + H2O + NADP(+)  (intracellular)
   Genes: Cphamn1_2056

24. 2-(Nomega-L-arginino)succinate arginine-lyase (fumarate-forming) (MNXR782_i), EC 4.3.2.1
   L-argininium(1+) + fumarate(2-) <=> (N(omega)-L-arginino)succinate(1-)  (intracellular)
   Genes: Cphamn1_1327 or MetaCyc_GHME_1364_MONOMER

Genes: Cphamn1_1885, MetaCyc_GHME_1935_MONOMER, Cphamn1_1526, MetaCyc_GHME_1562_MONOMER, Cphamn1_2262, MetaCyc_GHME_2314_MONOMER, Cphamn1_0534, Cphamn1_0628, Cphamn1_2349, MetaCyc_GHME_556_MONOMER, MetaCyc_GHME_2402_MONOMER, Cphamn1_1767, MetaCyc_GHME_1812_MONOMER, Cphamn1_1812, Cphamn1_1110, MetaCyc_GHME_1303_MONOMER, Cphamn1_1332, MetaCyc_GHME_1369_MONOMER, Cphamn1_1327, MetaCyc_GHME_1364_MONOMER, Cphamn1_1700, Cphamn1_2056, Cphamn1_0673, MetaCyc_GHME_477_MONOMER, MetaCyc_GHME_695_MONOMER, MetaCyc_GHME_2514_MONOMER, Cphamn1_0953, MetaCyc_GHME_978_MONOMER, Cphamn1_0102, Cphamn1_1899, Cphamn1_0527, MetaCyc_GHME_104_MONOMER, MetaCyc_GHME_1949_MONOMER, MetaCyc_GHME_2368_MONOMER, MetaCyc_GHME_694_MONOMER